Pyruvate metabolism in an organism or community that the file does not name
Subsystem of Recon (CompBtBs/COBRAxy), a genome-scale metabolic model of an organism or community that the file does not name. It holds 32 reactions and 42 genes.

reaction | equation | compartment | EC | gene rule | PMID
ACOAHi: Acetyl Coenzyme A Hydrolase | Water + Acetyl Coenzyme A -> Proton + Coenzyme A + Acetate | cytosol | 3.1.2.1 | G_134526__46__1 [ACOT12] | 16951743, 16951744, 6109001
ACTNMO: Acetone Monooxygenase | Oxygen + Proton + Nicotinamide Adenine Dinucleotide Phosphate - Reduced + Acetone -> Water + Nicotinamide Adenine Dinucleotide Phosphate + Hydroxyacetone | cytosol | - | G_1571__46__1 [CYP2E1] | 8853285, 1537826, 16037240
ACTLMO: Acetol Monooxygenase | Oxygen + Proton + Nicotinamide Adenine Dinucleotide Phosphate - Reduced + Hydroxyacetone -> 2 Water + Nicotinamide Adenine Dinucleotide Phosphate + Methylglyoxal | cytosol | - | G_1571__46__1 [CYP2E1] | 8853285, 1537826, 16037240
ALR2: Aldose Reductase (Methylglyoxal) | Proton + Nicotinamide Adenine Dinucleotide Phosphate - Reduced + Methylglyoxal -> Nicotinamide Adenine Dinucleotide Phosphate + Hydroxyacetone | cytosol | 1.1.1.21 | G_10327__46__1 [AKR1A1] or G_8574__46__1 [AKR7A2] or G_10327__46__1 [AKR1A1] or G_231__46__1 [AKR1B1] | 12071861, 1537826, 9823300
ALR3: Aldose Reductase (Acetol) | Proton + Nicotinamide Adenine Dinucleotide Phosphate - Reduced + Hydroxyacetone -> Nicotinamide Adenine Dinucleotide Phosphate + (S)-Propane-1,2-Diol | cytosol | 1.1.1.21 | G_10327__46__1 [AKR1A1] or G_8574__46__1 [AKR7A2] or G_10327__46__1 [AKR1A1] or G_231__46__1 [AKR1B1] | 12071861, 1537826, 9823300
ALCD21_L: Alcohol Dehydrogenase (L-1, 2-Propanediol) | Nicotinamide Adenine Dinucleotide + (S)-Propane-1,2-Diol -> Proton + Nicotinamide Adenine Dinucleotide - Reduced + (S)-Lactaldehyde | cytosol | 1.1.1.1 | G_130__46__1 [ADH6] or G_125__46__1 [ADH1B] or (G_125__46__1 [ADH1B] and G_124__46__1 [ADH1A]) or G_128__46__1 [ADH5] or G_126__46__1 [ADH1C] or G_284273__46__2 [PTGR3] or G_137872__46__1 [ADHFE1] or G_127__46__1 [ADH4] or G_124__46__1 [ADH1A] or (G_126__46__1 [ADH1C] and G_124__46__1 [ADH1A]) or G_284273__46__2 [PTGR3] or (G_125__46__1 [ADH1B] and G_126__46__1 [ADH1C]) or G_131__46__1 [ADH7] | 15987839, 2296157
ALCD22_L: Alcohol Dehydrogenase (L-Lactaldehyde) | Nicotinamide Adenine Dinucleotide + (S)-Lactaldehyde -> Proton + Nicotinamide Adenine Dinucleotide - Reduced + Methylglyoxal | cytosol | 1.1.1.21, 1.1.1.6, 1.1.1.78 | G_126__46__1 [ADH1C] or G_137872__46__1 [ADHFE1] or (G_126__46__1 [ADH1C] and G_124__46__1 [ADH1A]) or G_127__46__1 [ADH4] or G_130__46__1 [ADH6] or G_284273__46__2 [PTGR3] or (G_125__46__1 [ADH1B] and G_124__46__1 [ADH1A]) or G_128__46__1 [ADH5] or G_124__46__1 [ADH1A] or G_125__46__1 [ADH1B] or G_284273__46__2 [PTGR3] or G_131__46__1 [ADH7] or (G_125__46__1 [ADH1B] and G_126__46__1 [ADH1C]) | 15987839, 2296157
r0055: 2-Oxopropanal:NADP+ Oxidoreductase | Water + Nicotinamide Adenine Dinucleotide Phosphate + Methylglyoxal -> 2 Proton + Pyruvate + Nicotinamide Adenine Dinucleotide Phosphate - Reduced | cytosol | 1.2.1.49 | - | 20958, 4383524, 4391087, 6014, 7107625, 7107626, 7144586, 7763257, 7993370
LDH_D: D-Lactate Dehydrogenase | Nicotinamide Adenine Dinucleotide + (R)-Lactate <-> Proton + Pyruvate + Nicotinamide Adenine Dinucleotide - Reduced | cytosol | 1.1.1.28 | G_197257__46__1 [LDHD] or G_197257__46__1 [LDHD] | 11955284, 12127981
LGTHL: Lactoylglutathione Lyase | Methylglyoxal + Reduced Glutathione -> (R)-S-Lactoylglutathionate | cytosol | 4.4.1.5 | G_2739__46__1 [GLO1] | 7684374, 8449929
LALDO: D-Lactaldehyde:NAD+ Oxidoreductase (Glutathione-Formylating) | Nicotinamide Adenine Dinucleotide + (R)-Lactaldehyde + Reduced Glutathione <-> Proton + Nicotinamide Adenine Dinucleotide - Reduced + (R)-S-Lactoylglutathionate | cytosol | 1.1.1.1 | G_128__46__1 [ADH5] | -
GLYOX: Hydroxyacylglutathione Hydrolase | Water + (R)-S-Lactoylglutathionate -> Proton + Reduced Glutathione + (R)-Lactate | cytosol | 3.1.2.6 | G_3029__46__1 [HAGH] or G_84264__46__2 [HAGHL] or G_84264__46__2 [HAGHL] | 15117945, 8550579
HMR_3859: (R)-Lactate:Ferricytochrome-C 2-Oxidoreductase | 2 Ferricytochrome C [mitochondrion] + (R)-Lactate [cytosol] -> 2 Proton [cytosol] + Pyruvate [cytosol] + 2 Ferrocytochrome C [mitochondrion] | several | 1.1.2.4 | G_197257__46__1 [LDHD] or G_124637__46__1 [CYB5D1] | -
HMR_8501: Glyoxylate Reductase (NADP+) | Proton + Nicotinamide Adenine Dinucleotide Phosphate - Reduced + Methylglyoxal -> Nicotinamide Adenine Dinucleotide Phosphate + (R)-Lactaldehyde | cytosol | 1.1.1.79, 1.1.1.81 | G_9380__46__1 [GRHPR] | -
ALCD22_D: Alcohol Dehydrogenase (D-Lactaldehyde) | Nicotinamide Adenine Dinucleotide + (R)-Lactaldehyde -> Proton + Nicotinamide Adenine Dinucleotide - Reduced + Methylglyoxal | cytosol | 1.1.1.78 | G_126__46__1 [ADH1C] or G_137872__46__1 [ADHFE1] or (G_126__46__1 [ADH1C] and G_124__46__1 [ADH1A]) or G_127__46__1 [ADH4] or G_130__46__1 [ADH6] or G_284273__46__2 [PTGR3] or (G_125__46__1 [ADH1B] and G_124__46__1 [ADH1A]) or G_128__46__1 [ADH5] or G_124__46__1 [ADH1A] or G_125__46__1 [ADH1B] or G_284273__46__2 [PTGR3] or G_131__46__1 [ADH7] or (G_125__46__1 [ADH1B] and G_126__46__1 [ADH1C]) | 15987839, 2296157
LCADi_D: Lactaldehyde Dehydrogenase | Water + Nicotinamide Adenine Dinucleotide + (R)-Lactaldehyde -> 2 Proton + Nicotinamide Adenine Dinucleotide - Reduced + (R)-Lactate | cytosol | 1.2.1.21 | G_218__46__1 [ALDH3A1] or G_223__46__1 [ALDH9A1] or G_8854__46__2 [ALDH1A2] or G_224__46__1 [ALDH3A2] or G_222__46__1 [ALDH3B2] or G_8854__46__2 [ALDH1A2] or G_221__46__1 [ALDH3B1] or G_216__46__1 [ALDH1A1] or G_8854__46__2 [ALDH1A2] or G_501__46__1 [ALDH7A1] or G_220__46__1 [ALDH1A3] | 15987839, 2296157, 6487654
PPDOy: Propane-1, 2-Diol:NADP+ 1-Oxidoreductase | Proton + Nicotinamide Adenine Dinucleotide Phosphate - Reduced + (R)-Lactaldehyde -> Nicotinamide Adenine Dinucleotide Phosphate + (R)-Propane-1,2-Diol | cytosol | 1.1.1.21 | G_8574__46__1 [AKR7A2] or G_231__46__1 [AKR1B1] or G_10327__46__1 [AKR1A1] or G_10327__46__1 [AKR1A1] | 12071861, 1537826, 9823300
ALCD21_D: Alcohol Dehydrogenase (D-1, 2-Propanediol) | Nicotinamide Adenine Dinucleotide + (R)-Propane-1,2-Diol -> Proton + Nicotinamide Adenine Dinucleotide - Reduced + (R)-Lactaldehyde | cytosol | 1.1.1.1 | G_127__46__1 [ADH4] or G_284273__46__2 [PTGR3] or G_125__46__1 [ADH1B] or G_128__46__1 [ADH5] or G_131__46__1 [ADH7] or (G_125__46__1 [ADH1B] and G_124__46__1 [ADH1A]) or G_124__46__1 [ADH1A] or G_130__46__1 [ADH6] or G_137872__46__1 [ADHFE1] or (G_125__46__1 [ADH1B] and G_126__46__1 [ADH1C]) or (G_126__46__1 [ADH1C] and G_124__46__1 [ADH1A]) or G_284273__46__2 [PTGR3] or G_126__46__1 [ADH1C] | 15987839, 2296157
LCADi: Lactaldehyde Dehydrogenase | Water + Nicotinamide Adenine Dinucleotide + (S)-Lactaldehyde -> 2 Proton + Nicotinamide Adenine Dinucleotide - Reduced + (S)-Lactate | cytosol | 1.2.1.21 | G_218__46__1 [ALDH3A1] or G_223__46__1 [ALDH9A1] or G_8854__46__2 [ALDH1A2] or G_224__46__1 [ALDH3A2] or G_222__46__1 [ALDH3B2] or G_8854__46__2 [ALDH1A2] or G_221__46__1 [ALDH3B1] or G_216__46__1 [ALDH1A1] or G_8854__46__2 [ALDH1A2] or G_501__46__1 [ALDH7A1] or G_220__46__1 [ALDH1A3] | 15987839, 2296157, 6487654
L_LACDcm: L-Lactate Dehydrogenase, Cytosolic/Mitochondrial | 2 Ferricytochrome C [mitochondrion] + (S)-Lactate [cytosol] -> 2 Proton [cytosol] + Pyruvate [cytosol] + 2 Ferrocytochrome C [mitochondrion] | several | 3.7.1.3 | G_124637__46__1 [CYB5D1] | 18831974
HMR_3855: Propane-1, 2-Diol:NAD+ 1-Oxidoreductase | Proton + Nicotinamide Adenine Dinucleotide Phosphate - Reduced + (S)-Lactaldehyde -> Nicotinamide Adenine Dinucleotide Phosphate + (R)-Propane-1,2-Diol | cytosol | 1.1.1.21 | G_231__46__1 [AKR1B1] or G_57016__46__1 [AKR1B10] | -
GLYOXm: Hydroxyacylglutathione Hydrolase, Mitochondrial | Water + (R)-S-Lactoylglutathionate -> Proton + (R)-Lactate + Reduced Glutathione | mitochondrion | 3.1.2.6 | G_3029__46__1 [HAGH] | 15117945, 8550579
LCADim: Lactaldehyde Dehydrogenase, Mitochondrial | Water + Nicotinamide Adenine Dinucleotide + (S)-Lactaldehyde -> 2 Proton + Nicotinamide Adenine Dinucleotide - Reduced + (S)-Lactate | mitochondrion | 1.2.1.3 | G_4329__46__1 [ALDH6A1] or G_7915__46__1 [ALDH5A1] or G_8659__46__1 [ALDH4A1] or G_5832__46__1 [ALDH18A1] or G_217__46__1 [ALDH2] or G_7915__46__1 [ALDH5A1] or G_219__46__1 [ALDH1B1] or G_8659__46__1 [ALDH4A1] | 15987839, 2296157, 6487654
LDH_Lm: L-Lactate Dehydrogenase | Nicotinamide Adenine Dinucleotide + (S)-Lactate <-> Proton + Nicotinamide Adenine Dinucleotide - Reduced + Pyruvate | mitochondrion | 1.1.1.27 | G_3939__46__1 [LDHA] or G_3945__46__1 [LDHB] or G_197257__46__1 [LDHD] | 15987839, 9927705
PCm: Pyruvate Carboxylase | Pyruvate + Adenosine Triphosphate + Bicarbonate -> Proton + Adenosine Diphosphate + Orthophosphate + Oxaloacetate | mitochondrion | 6.4.1.1 | G_5091__46__1 [PC] or G_5091__46__1 [PC] | 6548474
ME1m: Malic Enzyme (NAD), Mitochondrial | Nicotinamide Adenine Dinucleotide + (S)-Malate -> Nicotinamide Adenine Dinucleotide - Reduced + Carbon Dioxide + Pyruvate | mitochondrion | 1.1.1.40 | G_4200__46__1 [ME2] | -
ME2: Malic Enzyme (NADP) | Nicotinamide Adenine Dinucleotide Phosphate + (S)-Malate -> Pyruvate + Nicotinamide Adenine Dinucleotide Phosphate - Reduced + Carbon Dioxide | cytosol | 1.1.1.40 | G_4199__46__1 [ME1] | 1993674
ME2m: Malic Enzyme (NADP), Mitochondrial | Nicotinamide Adenine Dinucleotide Phosphate + (S)-Malate -> Nicotinamide Adenine Dinucleotide Phosphate - Reduced + Carbon Dioxide + Pyruvate | mitochondrion | 1.1.1.40 | G_4200__46__1 [ME2] or G_10873__46__1 [ME3] | 1993674
MGSA: Methylglyoxal Synthase | Dihydroxyacetone Phosphate -> Orthophosphate + Methylglyoxal | cytosol | 4.2.3.3 | - | 1537826, 16037240, 8853285
MGSA2: Methyglyoxylate Synthase 2 (from G3P) | Glyceraldehyde 3-Phosphate -> Orthophosphate + Methylglyoxal | cytosol | 4.2.3.3 | - | 1537826, 16037240, 8853285
r0062: Acetyl Coenzyme A Hydrolase | Water + Acetyl Coenzyme A -> Proton + Coenzyme A + Acetate | mitochondrion | 3.1.2.1 | G_134526__46__1 [ACOT12] | 11322891, 12545200, 16951743, 34392, 6151837, 7696329
r0818: Transport Reaction | Deoxyuridine-5'-Monophosphate [mitochondrion] -> Deoxyuridine-5'-Monophosphate [cytosol] | several | - | - | 12657464, 14519855, 16194150

Genes: G_134526__46__1, G_1571__46__1, G_127__46__1, G_284273__46__2, G_125__46__1, G_128__46__1, G_131__46__1, G_124__46__1, G_130__46__1, G_137872__46__1, G_126__46__1, G_10327__46__1, G_8574__46__1, G_231__46__1, G_3029__46__1, G_218__46__1, G_223__46__1, G_8854__46__2, G_224__46__1, G_222__46__1, G_221__46__1, G_216__46__1, G_501__46__1, G_220__46__1, G_4329__46__1, G_7915__46__1, G_8659__46__1, G_5832__46__1, G_217__46__1, G_219__46__1, G_3939__46__1, G_3945__46__1, G_197257__46__1, G_124637__46__1, G_4200__46__1, G_4199__46__1, G_10873__46__1, G_5091__46__1, G_84264__46__2, G_2739__46__1, G_57016__46__1, G_9380__46__1